Cardiolipin Biosynthesis CL(a-13:0/a-13:0/i-18:0/a-21:0) (SMP0043863, PW044767)

Organism: Homo sapiens
Category: Disease

Description:
Cardiolipin (CL) is an important component of the inner mitochondrial membrane where it constitutes about 20% of the total lipid composition. It is essential for the optimal function of numerous enzymes that are involved in mitochondrial energy metabolism. (Wikipedia) Cardiolipin biosynthesis occurs mainly in the mitochondria, but there also exists an alternative synthesis route for CDP-diacylglycerol that takes place in the endoplasmic reticulum. This second route may supplement this pathway. All membrane-localized enzymes are coloured dark green in the image. First, dihydroxyacetone phosphate (or glycerone phosphate) from glycolysis is used by the cytosolic enzyme glycerol-3-phosphate dehydrogenase [NAD(+)] to synthesize sn-glycerol 3-phosphate. Second, the mitochondrial outer membrane enzyme glycerol-3-phosphate acyltransferase esterifies an acyl-group to the sn-1 position of sn-glycerol 3-phosphate to form 1-acyl-sn-glycerol 3-phosphate (lysophosphatidic acid or LPA). Third, the enzyme 1-acyl-sn-glycerol-3-phosphate acyltransferase converts LPA into phosphatidic acid (PA or 1,2-diacyl-sn-glycerol 3-phosphate) by esterifying an acyl-group to the sn-2 position of the glycerol backbone. PA is then transferred to the inner mitochondrial membrane to continue cardiolipin synthesis. Fourth, magnesium-dependent phosphatidate cytidylyltransferase catalyzes the conversion of PA into CDP-diacylglycerol. Fifth, CDP-diacylglycerol--glycerol-3-phosphate 3-phosphatidyltransferase synthesizes phosphatidylglycerophosphate (PGP). Sixth, phosphatidylglycerophosphatase and protein-tyrosine phosphatase dephosphorylates PGP to form phosphatidylglycerol (PG). Last, cardiolipin synthase catalyzes the synthesis of cardiolipin by transferring a phosphatidyl group from a second CDP-diacylglycerol to PG. It requires a divalent metal cation cofactor. Newly synthesized cardiolipins undergo remodeling, a process carried out by the enzyme tafazzin. A mutated tafazzin gene disrupts this post-synthetic remodeling and causes Barth syndrome (BTHS), an X-linked human disease (PMID: 16973164). BTHS patients seem to lack acyl specificity and consequently, many potential cardiolipin species can exist (PMID: 16226238).

Proteins:
Phosphatidate cytidylyltransferase 2 (CDS2, O95674); Cardiolipin synthase (CRLS1, Q9UJA2); CDP-diacylglycerol--glycerol-3-phosphate 3-phosphatidyltransferase, mitochondrial (PGS1, Q32NB8); Glycerol-3-phosphate acyltransferase 1, mitochondrial (GPAM, Q9HCL2); Glycerol-3-phosphate dehydrogenase [NAD(+)], cytoplasmic (GPD1, P21695); Phosphatidylglycerophosphatase and protein-tyrosine phosphatase 1 (PTPMT1, Q8WUK0); 1-acyl-sn-glycerol-3-phosphate acyltransferase epsilon (AGPAT5, Q9NUQ2)

Metabolites:
Anteisotridecanoyl-CoA; CDP-DG(a-13:0/a-13:0); CDP-DG(i-18:0/a-21:0); CL(a-13:0/a-13:0/i-18:0/a-21:0); Coenzyme A; Cytidine monophosphate; Cytidine triphosphate; Dihydroxyacetone phosphate; Glycerol 3-phosphate; Hydrogen Ion; LPA(a-13:0/0:0); NAD; NADH; PA(a-13:0/a-13:0); PG(a-13:0/a-13:0); PGP(a-13:0/a-13:0); Phosphate; Pyrophosphate; Water

Steps:
1. NADH + Dihydroxyacetone phosphate + Hydrogen Ion => NAD + Glycerol 3-phosphate; enzyme: Glycerol-3-phosphate dehydrogenase [NAD(+)], cytoplasmic (GPD1)
2. Anteisotridecanoyl-CoA + Glycerol 3-phosphate => Coenzyme A + LPA(a-13:0/0:0); enzyme: Glycerol-3-phosphate acyltransferase 1, mitochondrial (GPAM)
3. Anteisotridecanoyl-CoA + LPA(a-13:0/0:0) => Coenzyme A + PA(a-13:0/a-13:0); enzyme: 1-acyl-sn-glycerol-3-phosphate acyltransferase epsilon (AGPAT5)
4. Cytidine triphosphate + PA(a-13:0/a-13:0) => CDP-DG(a-13:0/a-13:0) + Pyrophosphate; enzyme: Phosphatidate cytidylyltransferase 2 (CDS2); EC 2.7.7.41
5. CDP-DG(a-13:0/a-13:0) + Glycerol 3-phosphate => Cytidine monophosphate + PGP(a-13:0/a-13:0); enzyme: CDP-diacylglycerol--glycerol-3-phosphate 3-phosphatidyltransferase, mitochondrial (PGS1); EC 2.7.8.5
6. Water + PGP(a-13:0/a-13:0) => Phosphate + PG(a-13:0/a-13:0); enzyme: Phosphatidylglycerophosphatase and protein-tyrosine phosphatase 1 (PTPMT1)
7. CDP-DG(i-18:0/a-21:0) + PG(a-13:0/a-13:0) => Cytidine monophosphate + CL(a-13:0/a-13:0/i-18:0/a-21:0); enzyme: Cardiolipin synthase (CRLS1)

Linked pathways:
Glycolysis via Dihydroxyacetone phosphate

References:
PMID 16678169, PMID 21173190, PMID 22409430, PMID 18238778, PMID 16460752, PMID 24549054, PMID 7772607, PMID 14702039, PMID 17974005